Path2Models BMID000000141438: Xylene degradation
Organism: Rickettsia heilongjiangensis (strain ATCC VR-1524 / 054)
2 reactions.
The model assigns no subsystems; reactions are grouped by the KEGG pathway of their KEGG reaction, so a group may be only a fragment of its pathway. Arrows are two-way because the pipeline did not curate directions.

reaction | equation | compartment | EC | gene rule | PMID
MNXR55808_i: R05297 | 2-Hydroxy-cis-hex-2,4-dienoate + H2O ⇌ 4-hydroxy-2-oxohexanoate | intracellular | 4.2.1.132, 4.2.1.80 | - | -
MNXR2998_i: R05298 | pyruvate + propanal ⇌ 4-hydroxy-2-oxohexanoate | intracellular | 4.1.3.-, 4.1.3.39 | - | -